Metabolic pathways - Streptomyces paludis (part 8 of 9)
KEGG pathway spad01100
Organism: Streptomyces paludis (Prokaryotes > Bacteria > Actinomycetota > Streptomyces)
The steps and any description are KEGG's general ones. This genome's genes are matched to them by orthology.
Only part of this genome's gene assignments is listed here.

## Further reactions
L-Arabinose <=> L-Ribulose (R01761, EC 5.3.1.4). Catalysed by L-arabinose isomerase: DVK44_34830.
O-Succinyl-L-homoserine <=> 2-Oxobutanoate. O-Succinyl-L-homoserine + H2O <=> 2-Oxobutanoate + Succinate + Ammonia (R00999, EC 2.5.1.48). Catalysed by cystathionine gamma-synthase: DVK44_22535.
O-Succinyl-L-homoserine <=> L-Homocysteine. O-Succinyl-L-homoserine + Hydrogen sulfide <=> L-Homocysteine + Succinate (R01288, EC 2.5.1.48). Catalysed by cystathionine gamma-synthase: DVK44_22535.
Indole-3-acetaldehyde <=> Indole-3-acetate. Indole-3-acetaldehyde + NAD+ + H2O <=> Indole-3-acetate + NADH + H+ (R02678, EC 1.2.1.3). Catalysed by aldehyde dehydrogenase (NAD+): DVK44_13440, DVK44_22240.
(Indol-3-yl)acetamide <=> Indole-3-acetate. (Indol-3-yl)acetamide + H2O <=> Indole-3-acetate + Ammonia (R03096, EC 3.5.1.4). Catalysed by amidase: DVK44_33635, DVK44_33640, DVK44_34710.
3,4-Dihydroxyphenylacetaldehyde <=> 3,4-Dihydroxyphenylacetate. 3,4-Dihydroxyphenylacetaldehyde + NAD+ + H2O <=> 3,4-Dihydroxyphenylacetate + NADH + H+ (R03300, EC 1.2.1.39). Catalysed by phenylacetaldehyde dehydrogenase: DVK44_00565.
L-Formylkynurenine <=> Formylanthranilate. L-Formylkynurenine + H2O <=> Formylanthranilate + L-Alanine (R03936, EC 3.7.1.3). Catalysed by kynureninase: kynU.
Formylanthranilate <=> Anthranilate. Formylanthranilate + H2O <=> Formate + Anthranilate (R00988, EC 3.5.1.9). Catalysed by arylformamidase: DVK44_00500.
Anthranilate <=> L-Kynurenine. L-Kynurenine + H2O <=> Anthranilate + L-Alanine (R00987, EC 3.7.1.3). Catalysed by kynureninase: kynU.
3-Hydroxyanthranilate <=> Cinnavalininate. 2 3-Hydroxyanthranilate + 4 Oxygen <=> Cinnavalininate + 2 Superoxide + 2 Hydrogen peroxide + 2 H+ (R02670, EC 1.11.1.21, 1.11.1.6). Catalysed by catalase: DVK44_22945; catalase-peroxidase: katG.
Nicotinate D-ribonucleotide <=> Nicotinate. Nicotinate D-ribonucleotide + Diphosphate + ADP + Orthophosphate <=> Nicotinate + 5-Phospho-alpha-D-ribose 1-diphosphate + ATP + H2O + H+ (R01724, EC 6.3.4.21). Catalysed by nicotinate phosphoribosyltransferase: DVK44_10575.
Nicotinate <=> Nicotinamide. Nicotinamide + H2O <=> Nicotinate + Ammonia (R01268, EC 3.5.1.19). Catalysed by nicotinamidase/pyrazinamidase: DVK44_10580.
Nicotinate D-ribonucleotide <=> Deamino-NAD+. Deamino-NAD+ + H2O <=> AMP + Nicotinate D-ribonucleotide (R03004, EC 3.6.1.22). Catalysed by NAD+ diphosphatase: DVK44_23485.
Nicotinate D-ribonucleotide <=> Nicotinate D-ribonucleoside. Nicotinate D-ribonucleotide + H2O <=> Nicotinate D-ribonucleoside + Orthophosphate (R03346, EC 3.1.3.5). Catalysed by 5'-nucleotidase: DVK44_14365, DVK44_21955; 5'-nucleotidase: DVK44_10300.
Nicotinate D-ribonucleoside <=> Nicotinate. Nicotinate D-ribonucleoside + Orthophosphate <=> Nicotinate + alpha-D-Ribose 1-phosphate + H+ (R02295, EC 2.4.2.1). Catalysed by purine-nucleoside phosphorylase: DVK44_22290.
NAD+ <=> NADP+. ATP + NAD+ <=> ADP + NADP+ (R00104, EC 2.7.1.23). Catalysed by NAD+ kinase: DVK44_04930.
dGDP <=> dGTP. dGTP + Pyruvate <=> dGDP + Phosphoenolpyruvate (R01858, EC 2.7.1.40). Catalysed by pyruvate kinase: pyk.
dGDP <=> dGMP. ATP + dGMP <=> ADP + dGDP (R02090, EC 2.7.4.8). Catalysed by guanylate kinase: DVK44_03230.
dCDP <=> dCMP. ATP + dCMP <=> ADP + dCDP (R01665, EC 2.7.4.25). Catalysed by CMP/dCMP kinase: DVK44_04825.
Links Enzyme N6-(lipoyl)lysine + 4-Methyl-2-oxopentanoate and [Dihydrolipoyllysine-residue (2-methylpropanoyl)transferase] S-(3-methylbutanoyl)dihydrolipoyllysine. 4-Methyl-2-oxopentanoate + Enzyme N6-(lipoyl)lysine <=> [Dihydrolipoyllysine-residue (2-methylpropanoyl)transferase] S-(3-methylbutanoyl)dihydrolipoyllysine + CO2 (R01702, EC 1.2.4.4). Catalysed by 2-oxoisovalerate dehydrogenase E1 component subunit alpha: pdhA; 2-oxoisovalerate dehydrogenase E1 component subunit beta: DVK44_16015, DVK44_16100; 2-oxoisovalerate dehydrogenase E1 component: DVK44_31305.
1,4-beta-D-Mannan <=> D-Mannose. 1,4-beta-D-Mannan + (n-1) H2O <=> n D-Mannose (R01332, EC 3.2.1.78). Catalysed by mannan endo-1,4-beta-mannosidase: DVK44_32610.
L-Alanine <=> Pyruvate. L-Alanine + NAD+ + H2O <=> Pyruvate + Ammonia + NADH + H+ (R00396, EC 1.4.1.1). Catalysed by alanine dehydrogenase: ald (DVK44_04885).
L-Alanine <=> D-Alanine (R00401, EC 5.1.1.1). Catalysed by alanine racemase: alr (DVK44_11675).
L-Citrulline <=> L-Arginine. L-Arginine + H2O <=> L-Citrulline + Ammonia (R00552, EC 3.5.3.6). Catalysed by arginine deiminase: DVK44_28180.
4-Guanidinobutanamide <=> 4-Guanidinobutanoate. 4-Guanidinobutanamide + H2O <=> 4-Guanidinobutanoate + Ammonia (R03180, EC 3.5.1.4). Catalysed by amidase: DVK44_33635, DVK44_33640, DVK44_34710.
D-Arginine <=> 5-Guanidino-2-oxopentanoate. D-Arginine + H2O + Oxygen <=> 5-Guanidino-2-oxopentanoate + Ammonia + Hydrogen peroxide (R02923, EC 1.4.3.3). Catalysed by D-amino-acid oxidase: DVK44_30755.
Indole <=> L-Tryptophan. L-Serine + Indole <=> L-Tryptophan + H2O (R00674, EC 4.2.1.20). Catalysed by tryptophan synthase alpha chain: DVK44_06095; tryptophan synthase beta chain: trpB.
3-Dehydroshikimate <=> Shikimate. Shikimate + NAD+ <=> 3-Dehydroshikimate + NADH + H+ (R06847, EC 1.1.1.24). Catalysed by quinate/shikimate dehydrogenase (NAD+): DVK44_30730.
Pyridoxal phosphate <=> Pyridoxamine phosphate. Pyridoxamine phosphate + H2O + Oxygen <=> Pyridoxal phosphate + Ammonia + Hydrogen peroxide (R00277, EC 1.4.3.5). Catalysed by pyridoxamine 5'-phosphate oxidase: pdxH, DVK44_19940.
D-Gluconic acid <=> 6-Phospho-D-gluconate. ATP + D-Gluconic acid <=> ADP + 6-Phospho-D-gluconate (R01737, EC 2.7.1.12). Catalysed by gluconokinase: DVK44_04390.
O-Phospho-L-serine <=> L-Cysteine. O-Phospho-L-serine + Hydrogen sulfide <=> L-Cysteine + Orthophosphate (R07274, EC 2.5.1.47). Catalysed by cysteine synthase: DVK44_01235.
O-Phospho-L-serine <=> S-Sulfo-L-cysteine. O-Phospho-L-serine + Thiosulfate <=> S-Sulfo-L-cysteine + Orthophosphate (R12092, EC 2.8.5.1). Catalysed by S-sulfo-L-cysteine synthase (3-phospho-L-serine-dependent): DVK44_32435.
Tryptamine <=> Indole-3-acetaldehyde. Tryptamine + H2O + Oxygen <=> Indole-3-acetaldehyde + Ammonia + Hydrogen peroxide (R02173, EC 1.4.3.4). Catalysed by monoamine oxidase: DVK44_05875.
Thymine <=> Thymidine. Thymidine + Orthophosphate <=> Thymine + 2-Deoxy-D-ribose 1-phosphate (R01570, EC 2.4.2.4). Catalysed by thymidine phosphorylase: DVK44_22100.
Thymidine <=> dTMP. ATP + Thymidine <=> ADP + dTMP (R01567, EC 2.7.1.21). Catalysed by thymidine kinase: DVK44_26885.
dTTP <=> dTMP. dTTP + H2O <=> dTMP + Diphosphate (R11323, EC 3.6.1.-). Catalysed by nucleoside triphosphate pyrophosphatase: DVK44_22320.
Thymidine <=> dTMP. dTMP + H2O <=> Thymidine + Orthophosphate (R01569, EC 3.1.3.5). Catalysed by 5'-nucleotidase: DVK44_14365, DVK44_21955; 5'-nucleotidase: DVK44_10300.
7,8-Diaminononanoate <=> 8-Amino-7-(carboxyamino)nonanoate. 7,8-Diaminononanoate + CO2 <=> 8-Amino-7-(carboxyamino)nonanoate (R12933, EC 6.3.3.3). Catalysed by dethiobiotin synthetase: DVK44_02070.
3-Hydroxypimeloyl-CoA <=> 3-Oxopimeloyl-CoA. 3-Hydroxypimeloyl-CoA + NAD+ <=> 3-Oxopimeloyl-CoA + NADH + H+ (R05305, EC 1.1.1.35). Catalysed by 3-hydroxyacyl-CoA dehydrogenase / enoyl-CoA hydratase / 3-hydroxybutyryl-CoA epimerase: DVK44_30715.
3-Oxopimeloyl-CoA <=> Glutaryl-CoA. 3-Oxopimeloyl-CoA + CoA <=> Glutaryl-CoA + Acetyl-CoA (R05586, EC 2.3.1.16). Catalysed by acetyl-CoA acyltransferase: DVK44_28395.
Biotin <=> Biotinyl-5'-AMP. ATP + Biotin <=> Diphosphate + Biotinyl-5'-AMP (R01074, EC 6.3.4.15). Catalysed by BirA family transcriptional regulator, biotin operon repressor / biotin---[acetyl-CoA-carboxylase] ligase: DVK44_22355.
Biotinyl-5'-AMP <=> Holo-[carboxylase]. Biotinyl-5'-AMP + Apo-[carboxylase] <=> AMP + Holo-[carboxylase] (R05145, EC 6.3.4.15). Catalysed by BirA family transcriptional regulator, biotin operon repressor / biotin---[acetyl-CoA-carboxylase] ligase: DVK44_22355.
Urea <=> Urea-1-carboxylate. ATP + Urea + HCO3- <=> ADP + Orthophosphate + Urea-1-carboxylate (R00774, EC 6.3.4.6). Catalysed by urea/guanidine carboxylase: uca (DVK44_04070).
Urea-1-carboxylate <=> CO2. Urea-1-carboxylate + H2O <=> 2 CO2 + 2 Ammonia (R00005, EC 3.5.1.54). Catalysed by allophanate hydrolase: atzF (DVK44_04075), atzF (DVK44_33650).
Urea <=> HCO3-. Urea + 2 H2O <=> HCO3- + 2 Ammonia (R13420, EC 3.5.1.5). Catalysed by urease subunit alpha: DVK44_02010; urease subunit beta: DVK44_02015; urease subunit gamma: DVK44_02020.
HCO3- <=> CO2. HCO3- + H+ <=> CO2 + H2O (R10092, EC 4.2.1.1). Catalysed by carbonic anhydrase: DVK44_06415, DVK44_13965, DVK44_19780, DVK44_22335, DVK44_34770.
alpha-Maltose 1-phosphate <=> Amylose. alpha-Maltose 1-phosphate + Amylose(n) <=> Orthophosphate + Amylose(n+2) (R09994, EC 2.4.99.16). Catalysed by starch synthase (maltosyl-transferring): DVK44_25060.
Starch <=> Dextrin. Starch <=> Dextrin + Maltose (R02112, EC 3.2.1.1). Catalysed by alpha-amylase: DVK44_07040; maltose alpha-D-glucosyltransferase / alpha-amylase: treS (DVK44_25055).
Maltodextrin <=> Maltose. Maltodextrin + H2O <=> Maltose (R11262, EC 3.2.1.1). Catalysed by alpha-amylase: DVK44_07040; maltose alpha-D-glucosyltransferase / alpha-amylase: treS.
Maltose <=> D-Glucose. Maltose + H2O <=> 2 D-Glucose (R00028, EC 3.2.1.20). Catalysed by alpha-glucosidase: DVK44_02930, DVK44_07045, DVK44_28815, DVK44_31345.
Maltose <=> alpha,alpha-Trehalose (R01557, EC 5.4.99.16). Catalysed by maltose alpha-D-glucosyltransferase / alpha-amylase: treS.
Maltose <=> D-Glucose. Amylose + n D-Glucose <=> n Maltose (R05196, EC 2.4.1.25). Catalysed by 4-alpha-glucanotransferase: malQ.
Maltose <=> alpha-Maltose 1-phosphate. ATP + Maltose <=> ADP + alpha-Maltose 1-phosphate (R09945, EC 2.7.1.175). Catalysed by maltokinase: DVK44_25050.
S-Adenosyl-L-homocysteine <=> S-Inosyl-L-homocysteine. S-Adenosyl-L-homocysteine + H2O <=> S-Inosyl-L-homocysteine + Ammonia (R00193, EC 3.5.4.28). Catalysed by 5-methylthioadenosine/S-adenosylhomocysteine deaminase: DVK44_32325, DVK44_33025.
4a-Hydroxytetrahydrobiopterin <=> Dihydrobiopterin. 4a-Hydroxytetrahydrobiopterin <=> Dihydrobiopterin + H2O (R04734, EC 4.2.1.96). Catalysed by 4a-hydroxytetrahydrobiopterin dehydratase: DVK44_29940.
Naringenin 7-O-beta-D-glucoside <=> Naringin. Naringin + H2O <=> Naringenin 7-O-beta-D-glucoside + beta-L-Rhamnose (R13064, EC 3.2.1.40). Catalysed by alpha-L-rhamnosidase: DVK44_01090, DVK44_31855, DVK44_32855, DVK44_34635.
Naringenin <=> Naringenin 7-O-beta-D-glucoside. Naringenin 7-O-beta-D-glucoside + H2O <=> Naringenin + beta-D-Glucose (R13081, EC 3.2.1.21). Catalysed by beta-glucosidase: DVK44_08025, DVK44_32600, DVK44_33225, DVK44_35250, DVK44_36120; beta-glucosidase: DVK44_10115, DVK44_35030.
Tyramine <=> 4-Hydroxyphenylacetaldehyde. Tyramine + H2O + Oxygen <=> 4-Hydroxyphenylacetaldehyde + Ammonia + Hydrogen peroxide (R02382, EC 1.4.3.21, 1.4.3.4). Catalysed by monoamine oxidase: DVK44_05875; primary-amine oxidase: DVK44_00550.
L-2,4-Diaminobutanoate <=> 1,3-Diaminopropane. L-2,4-Diaminobutanoate <=> 1,3-Diaminopropane + CO2 (R07650, EC 4.1.1.86). Catalysed by L-2,4-diaminobutyrate decarboxylase: DVK44_10035, DVK44_14930.
1,3-Diaminopropane <=> 3-Aminopropanal. 1,3-Diaminopropane + Oxygen + H2O <=> 3-Aminopropanal + Ammonia + Hydrogen peroxide (R03139, EC 1.4.3.21). Catalysed by primary-amine oxidase: DVK44_00550.
(S)-4-Hydroxymandelonitrile <=> Dhurrin. Dhurrin + H2O <=> (S)-4-Hydroxymandelonitrile + beta-D-Glucose (R10035, EC 3.2.1.21). Catalysed by beta-glucosidase: DVK44_08025, DVK44_32600, DVK44_33225, DVK44_35250, DVK44_36120; beta-glucosidase: DVK44_10115, DVK44_35030.
Reduced FMN <=> FMN. Reduced FMN + NADP+ <=> FMN + NADPH + H+ (R05706, EC 1.5.1.38). Catalysed by FMN reductase: DVK44_14850, ssuE.
Reduced FMN <=> Prenylated FMNH2. Dimethylallyl phosphate + Reduced FMN <=> Prenylated FMNH2 + Orthophosphate (R11225, EC 2.5.1.129). Catalysed by flavin prenyltransferase: DVK44_12595.
Formaldehyde <=> Formate. Formaldehyde + NAD+ + H2O <=> Formate + NADH + H+ (R00604, EC 1.2.1.46). Catalysed by glutathione-independent formaldehyde dehydrogenase: fdhA (DVK44_05775).
S-(Hydroxymethyl)glutathione <=> S-Formylglutathione. S-(Hydroxymethyl)glutathione + NAD+ <=> S-Formylglutathione + NADH + H+ (R06983, EC 1.1.1.284). Catalysed by S-(hydroxymethyl)glutathione dehydrogenase / alcohol dehydrogenase: DVK44_31225.
(GalNAc)2 (GlcA)1 (S)2 <=> DWA-2. G12336 + H2O <=> DWA-2 + N-Acetylgalactosamine 4-sulfate (R07825, EC 3.2.1.35). Catalysed by hyaluronoglucosaminidase: DVK44_09345.
D-Galacturonate <=> D-Galactaro-1,5-lactone. D-Galacturonate + NAD+ <=> D-Galactaro-1,5-lactone + NADH + H+ (R10841, EC 1.1.1.203). Catalysed by uronate dehydrogenase: DVK44_05455.
Dopamine <=> 3,4-Dihydroxyphenylacetaldehyde. Dopamine + H2O + Oxygen <=> 3,4-Dihydroxyphenylacetaldehyde + Ammonia + Hydrogen peroxide (R04300, EC 1.4.3.21, 1.4.3.4). Catalysed by monoamine oxidase: DVK44_05875; primary-amine oxidase: DVK44_00550.
3-Methoxytyramine <=> 3-Methoxy-4-hydroxyphenylacetaldehyde. 3-Methoxytyramine + H2O + Oxygen <=> 3-Methoxy-4-hydroxyphenylacetaldehyde + Hydrogen peroxide + Ammonia (R04890, EC 1.4.3.4). Catalysed by monoamine oxidase: DVK44_05875.
5-Oxoproline <=> L-Glutamate. ATP + 5-Oxoproline + 2 H2O <=> ADP + Orthophosphate + L-Glutamate (R00251, EC 3.5.2.9). Catalysed by 5-oxoprolinase (ATP-hydrolysing) subunit A: DVK44_06320, DVK44_23030; 5-oxoprolinase (ATP-hydrolysing) subunit B: DVK44_06315.
Propanoate <=> Propanoyl-CoA. ATP + Propanoate + CoA <=> AMP + Diphosphate + Propanoyl-CoA (R00925, EC 6.2.1.1). Catalysed by acetyl-CoA synthetase: acs, DVK44_32190.
Propanoate <=> Propanoyl phosphate. ATP + Propanoate <=> ADP + Propanoyl phosphate (R01353, EC 2.7.2.1). Catalysed by acetate kinase: DVK44_24800.
D-Tagatose 6-phosphate <=> D-Tagatose 1,6-bisphosphate. D-Tagatose 6-phosphate + ATP <=> D-Tagatose 1,6-bisphosphate + ADP (R03236, EC 2.7.1.11). Catalysed by ATP-dependent phosphofructokinase / diphosphate-dependent phosphofructokinase: DVK44_01945, DVK44_24810.
D-Tagatose 1,6-bisphosphate <=> D-Glyceraldehyde 3-phosphate. D-Tagatose 1,6-bisphosphate <=> Glycerone phosphate + D-Glyceraldehyde 3-phosphate (R01069, EC 4.1.2.40). Catalysed by tagatose 1,6-diphosphate aldolase GatY/KbaY: DVK44_31840.
myo-Inositol 4-phosphate <=> myo-Inositol. myo-Inositol 4-phosphate + H2O <=> myo-Inositol + Orthophosphate (R01186, EC 3.1.3.25). Catalysed by myo-inositol-1(or 4)-monophosphatase: DVK44_26925.
Glycerone <=> Glycerone phosphate. Phosphoenolpyruvate + Glycerone <=> Pyruvate + Glycerone phosphate (R01012, EC 2.7.1.121). Catalysed by phosphoenolpyruvate---glycerone phosphotransferase subunit DhaK: dhaK (DVK44_00635), DVK44_35175; phosphoenolpyruvate---glycerone phosphotransferase subunit DhaL: dhaL (DVK44_00640), DVK44_35180; phosphoenolpyruvate---glycerone phosphotransferase subunit DhaM: DVK44_00645.
Glycerone <=> Glycerol. Glycerol + NAD+ <=> Glycerone + NADH + H+ (R01034, EC 1.1.1.6). Catalysed by glycerol dehydrogenase: DVK44_29375.
4-Aminobutyraldehyde <=> 4-Aminobutanoate. 4-Aminobutyraldehyde + NADP+ + H2O <=> 4-Aminobutanoate + NADPH + H+ (R01986, EC 1.2.1.3). Catalysed by aldehyde dehydrogenase (NAD+): DVK44_13440, DVK44_22240.
4-Aminobutyraldehyde <=> 4-Aminobutanoate. 4-Aminobutyraldehyde + NAD+ + H2O <=> 4-Aminobutanoate + NADH + H+ (R02549, EC 1.2.1.3). Catalysed by aldehyde dehydrogenase (NAD+): DVK44_13440, DVK44_22240.
N-Methylputrescine <=> 1-Methylpyrrolinium. N-Methylputrescine + Oxygen + H+ <=> 1-Methylpyrrolinium + Hydrogen peroxide + Ammonia (R04027, EC 1.4.3.21). Catalysed by primary-amine oxidase: DVK44_00550.
Putrescine <=> N-Acetylputrescine. Acetyl-CoA + Putrescine <=> CoA + N-Acetylputrescine (R01154, EC 2.3.1.57). Catalysed by diamine N-acetyltransferase: DVK44_10730.
Putrescine <=> 4-Aminobutyraldehyde. Putrescine + 2-Oxoglutarate <=> 4-Aminobutyraldehyde + L-Glutamate (R01155, EC 2.6.1.82). Catalysed by putrescine aminotransferase: DVK44_32260.
5-Hydroxy-N-formylkynurenine <=> 5-Hydroxykynurenine. 5-Hydroxy-N-formylkynurenine + H2O <=> 5-Hydroxykynurenine + Formate (R04911, EC 3.5.1.9). Catalysed by arylformamidase: DVK44_00500.
L-Noradrenaline <=> 3,4-Dihydroxymandelaldehyde. L-Noradrenaline + H2O + Oxygen <=> 3,4-Dihydroxymandelaldehyde + Ammonia + Hydrogen peroxide (R02532, EC 1.4.3.4). Catalysed by monoamine oxidase: DVK44_05875.
3,4-Dihydroxymandelaldehyde <=> L-Adrenaline. L-Adrenaline + H2O + Oxygen <=> 3,4-Dihydroxymandelaldehyde + Methylamine + Hydrogen peroxide (R02919, EC 1.4.3.4). Catalysed by monoamine oxidase: DVK44_05875.
L-Metanephrine <=> 3-Methoxy-4-hydroxyphenylglycolaldehyde. L-Metanephrine + H2O + Oxygen <=> 3-Methoxy-4-hydroxyphenylglycolaldehyde + Hydrogen peroxide + Methylamine (R04894, EC 1.4.3.4). Catalysed by monoamine oxidase: DVK44_05875.
3,4-Dihydroxymandelaldehyde <=> 3,4-Dihydroxyphenylethyleneglycol. 3,4-Dihydroxyphenylethyleneglycol + NAD+ <=> 3,4-Dihydroxymandelaldehyde + NADH + H+ (R04880, EC 1.1.1.1). Catalysed by S-(hydroxymethyl)glutathione dehydrogenase / alcohol dehydrogenase: DVK44_31225; alcohol dehydrogenase, propanol-preferring: DVK44_31365.
L-Normetanephrine <=> 3-Methoxy-4-hydroxyphenylglycolaldehyde. L-Normetanephrine + H2O + Oxygen <=> 3-Methoxy-4-hydroxyphenylglycolaldehyde + Ammonia + Hydrogen peroxide (R04893, EC 1.4.3.4). Catalysed by monoamine oxidase: DVK44_05875.
Creatinine <=> Creatine. Creatinine + H2O <=> Creatine (R01884, EC 3.5.2.10). Catalysed by creatinine amidohydrolase: DVK44_00505, DVK44_17570.
Creatinine <=> N-Methylhydantoin. Creatinine + H2O <=> N-Methylhydantoin + Ammonia (R02922, EC 3.5.4.21). Catalysed by cytosine/creatinine deaminase: DVK44_12210.
N-Methylhydantoin <=> N-Carbamoylsarcosine. ATP + N-Methylhydantoin + 2 H2O <=> ADP + Orthophosphate + N-Carbamoylsarcosine (R03187, EC 3.5.2.14). Catalysed by N-methylhydantoinase A: DVK44_05420, DVK44_33580; N-methylhydantoinase B: DVK44_05425, DVK44_33585.
L-Glutamate 5-semialdehyde <=> L-Glutamate. L-Glutamate 5-semialdehyde + NAD+ + H2O <=> L-Glutamate + NADH + H+ (R00245, EC 1.2.1.88). Catalysed by 1-pyrroline-5-carboxylate dehydrogenase: pruA.
Parapyruvate <=> Pyruvate. Parapyruvate <=> 2 Pyruvate (R00008, EC 4.1.3.17). Catalysed by 4-hydroxy-4-methyl-2-oxoglutarate aldolase: DVK44_00420.
D-Galactose <=> D-Tagatose (R13545, EC 5.3.1.4). Catalysed by L-arabinose isomerase: DVK44_34830.
Arabinan <=> L-Arabinose. Arabinan + H2O <=> Arabinan + L-Arabinose (R01762, EC 3.2.1.55). Catalysed by alpha-L-arabinofuranosidase: DVK44_08075.
Lactose <=> alpha-D-Glucose + D-Galactose. Lactose + H2O <=> alpha-D-Glucose + D-Galactose (R01678, EC 3.2.1.23). Catalysed by beta-galactosidase: DVK44_00490, DVK44_17035, DVK44_21430, DVK44_35095.
Raffinose <=> Sucrose. Raffinose + H2O <=> D-Galactose + Sucrose (R01103, EC 3.2.1.22). Catalysed by alpha-galactosidase: DVK44_30535; alpha-galactosidase: DVK44_01020, DVK44_35110, DVK44_35420.
Raffinose <=> Melibiose. Raffinose + H2O <=> Melibiose + D-Fructose (R02410, EC 3.2.1.26). Catalysed by beta-fructofuranosidase: DVK44_25265.
Melibiose <=> D-Glucose. Melibiose + H2O <=> D-Galactose + D-Glucose (R01101, EC 3.2.1.22). Catalysed by alpha-galactosidase: DVK44_30535; alpha-galactosidase: DVK44_01020, DVK44_35110, DVK44_35420.
Stachyose <=> D-Gal alpha 1->6D-Gal alpha 1->6D-Glucose. Stachyose + H2O <=> D-Gal alpha 1->6D-Gal alpha 1->6D-Glucose + D-Fructose (R03635, EC 3.2.1.26). Catalysed by beta-fructofuranosidase: DVK44_25265.
D-Gal alpha 1->6D-Gal alpha 1->6D-Glucose <=> D-Galactose. D-Gal alpha 1->6D-Gal alpha 1->6D-Glucose + H2O <=> D-Galactose + Melibiose (R05549, EC 3.2.1.22). Catalysed by alpha-galactosidase: DVK44_30535; alpha-galactosidase: DVK44_01020, DVK44_35110, DVK44_35420.
Raffinose <=> Stachyose. Stachyose + H2O <=> Raffinose + D-Galactose (R03634, EC 3.2.1.22). Catalysed by alpha-galactosidase: DVK44_30535; alpha-galactosidase: DVK44_01020, DVK44_35110, DVK44_35420.
sn-Glycerol 3-phosphate <=> Glycerol. sn-Glycerol 3-phosphate + H2O <=> Glycerol + Orthophosphate (R00841, EC 3.1.3.21). Catalysed by glycerol-1-phosphatase: DVK44_04970.
sn-Glycerol 3-phosphate <=> Glycerone phosphate. sn-Glycerol 3-phosphate + NAD+ <=> Glycerone phosphate + NADH + H+ (R00842, EC 1.1.1.94). Catalysed by glycerol-3-phosphate dehydrogenase (NAD(P)+): DVK44_25770.
sn-Glycerol 3-phosphate <=> Glycerone phosphate. sn-Glycerol 3-phosphate + NADP+ <=> Glycerone phosphate + NADPH + H+ (R00844, EC 1.1.1.94). Catalysed by glycerol-3-phosphate dehydrogenase (NAD(P)+): DVK44_25770.
sn-Glycerol 3-phosphate <=> Glycerol. ATP + Glycerol <=> ADP + sn-Glycerol 3-phosphate (R00847, EC 2.7.1.30). Catalysed by glycerol kinase: glpK (DVK44_04225), DVK44_08175.
sn-Glycerol 3-phosphate <=> Glycerone phosphate. sn-Glycerol 3-phosphate + FAD <=> Glycerone phosphate + FADH2 (R00848, EC 1.1.5.3). Catalysed by glycerol-3-phosphate dehydrogenase: DVK44_04230, DVK44_21345, DVK44_25005.
N-Acetyl-D-glucosamine 6-phosphate <=> D-Glucosamine 6-phosphate. N-Acetyl-D-glucosamine 6-phosphate + H2O <=> D-Glucosamine 6-phosphate + Acetate (R02059, EC 3.5.1.25). Catalysed by N-acetylglucosamine-6-phosphate deacetylase: nagA (DVK44_19190).
N-Acetyl-D-glucosamine 6-phosphate <=> N-Acetylmuramic acid 6-phosphate. (R)-Lactate + N-Acetyl-D-glucosamine 6-phosphate <=> N-Acetylmuramic acid 6-phosphate + H2O (R08555, EC 4.2.1.126). Catalysed by N-acetylmuramic acid 6-phosphate etherase: murQ (DVK44_19320).
cis-4-Hydroxy-D-proline <=> 1-Pyrroline-4-hydroxy-2-carboxylate. cis-4-Hydroxy-D-proline + Oxygen <=> 1-Pyrroline-4-hydroxy-2-carboxylate + Hydrogen peroxide (R04221, EC 1.4.3.3). Catalysed by D-amino-acid oxidase: DVK44_30755.
3-(Methylthio)propanoate <=> 1,2-Dihydroxy-5-(methylthio)pent-1-en-3-one. 1,2-Dihydroxy-5-(methylthio)pent-1-en-3-one + Oxygen <=> 3-(Methylthio)propanoate + Formate + CO (R07363, EC 1.13.11.53). Catalysed by 1,2-dihydroxy-3-keto-5-methylthiopentene dioxygenase: DVK44_33070.
1-Aminocyclopropane-1-carboxylate <=> 2-Oxobutanoate. 1-Aminocyclopropane-1-carboxylate + H2O <=> 2-Oxobutanoate + Ammonia (R00997, EC 3.5.99.7). Catalysed by 1-aminocyclopropane-1-carboxylate deaminase: DVK44_01140, DVK44_23850.
Lactosylceramide <=> Globotriaosylceramide. H2O + Globotriaosylceramide <=> D-Galactose + Lactosylceramide (R05961, EC 3.2.1.22). Catalysed by alpha-galactosidase: DVK44_30535; alpha-galactosidase: DVK44_01020, DVK44_35110, DVK44_35420.
Globotriaosylceramide <=> Globoside. H2O + Globoside <=> N-Acetyl-D-galactosamine + Globotriaosylceramide (R05963, EC 3.2.1.52). Catalysed by hexosaminidase: DVK44_21815.
GM3 <=> GM2. GM2 + H2O <=> GM3 + N-Acetyl-D-galactosamine (R06004, EC 3.2.1.52). Catalysed by hexosaminidase: DVK44_21815.
Pectate <=> D-Galacturonate. Pectate + H2O <=> D-Galacturonate + Pectate (R01982, EC 3.2.1.15). Catalysed by polygalacturonase: DVK44_12745.
Pectate <=> 4-(4-Deoxy-alpha-D-gluc-4-enuronosyl)-D-galacturonate. Pectate <=> 4-(4-Deoxy-alpha-D-gluc-4-enuronosyl)-D-galacturonate + Pectate (R02361, EC 4.2.2.2, 4.2.2.9). Catalysed by pectate lyase: DVK44_00035, DVK44_00310; pectate disaccharide-lyase: DVK44_19990.
CDP-diacylglycerol <=> Phosphatidylglycerophosphate. CDP-diacylglycerol + sn-Glycerol 3-phosphate <=> CMP + Phosphatidylglycerophosphate (R01801, EC 2.7.8.5). Catalysed by CDP-diacylglycerol---glycerol-3-phosphate 3-phosphatidyltransferase: pgsA (DVK44_26490).
CDP-diacylglycerol + Phosphatidylglycerol <=> Cardiolipin. Phosphatidylglycerol + CDP-diacylglycerol <=> Cardiolipin + CMP (R02030, EC 2.7.8.41). Catalysed by cardiolipin synthase (CMP-forming): DVK44_02890.
D-Glucose 6-phosphate <=> D-Glucose. ATP + D-Glucose <=> ADP + D-Glucose 6-phosphate (R00299, EC 2.7.1.2). Catalysed by glucokinase: DVK44_01320, DVK44_06565, DVK44_19195, DVK44_29230.
D-Glucose 6-phosphate <=> D-Fructose 6-phosphate (R00771, EC 5.3.1.9). Catalysed by glucose-6-phosphate isomerase: DVK44_05665.
D-Glucose 6-phosphate <=> 1D-myo-Inositol 3-phosphate (R07324, EC 5.5.1.4). Catalysed by myo-inositol-1-phosphate synthase: DVK44_15475, DVK44_30040.
D-Ornithine <=> 5-Amino-2-oxopentanoic acid. D-Ornithine + H2O + Oxygen <=> 5-Amino-2-oxopentanoic acid + Ammonia + Hydrogen peroxide (R02457, EC 1.4.3.3). Catalysed by D-amino-acid oxidase: DVK44_30755.
D-Ornithine <=> D-Arginine. D-Arginine + H2O <=> D-Ornithine + Urea (R02458, EC 3.5.3.10). Catalysed by guanidinobutyrase / D-arginase: speB (DVK44_27955).
Lactosylceramide <=> Glucosylceramide. Lactosylceramide + H2O <=> Glucosylceramide + D-Galactose (R03355, EC 3.2.1.23). Catalysed by beta-galactosidase: DVK44_00490, DVK44_17035, DVK44_21430, DVK44_35095.
Lactosylceramide sulfate <=> Gangliotriaosylceramide-II3 sulfate. Gangliotriaosylceramide-II3 sulfate + H2O <=> Lactosylceramide sulfate + N-Acetyl-D-galactosamine (R12963, EC 3.2.1.52). Catalysed by hexosaminidase: DVK44_21815.
Glutathione <=> Cys-Gly. Glutathione + H2O <=> Cys-Gly + L-Glutamate (R00494, EC 3.4.19.13). Catalysed by gamma-glutamyltranspeptidase / glutathione hydrolase: ggt (DVK44_29300).
Cys-Gly <=> Glycine + L-Cysteine. Cys-Gly + H2O <=> L-Cysteine + Glycine (R00899, EC 3.4.11.1, 3.4.11.2). Catalysed by leucyl aminopeptidase: DVK44_06835; aminopeptidase N: pepN (DVK44_05970), pepN (DVK44_09265), pepN (DVK44_09300).
Glutathione <=> (5-L-Glutamyl)-L-amino acid. Glutathione + L-Amino acid <=> Cys-Gly + (5-L-Glutamyl)-L-amino acid (R01262, EC 2.3.2.2). Catalysed by gamma-glutamyltranspeptidase / glutathione hydrolase: ggt.
R-S-Glutathione <=> R-S-Cysteinylglycine. R-S-Glutathione + H2O <=> R-S-Cysteinylglycine + L-Glutamate (R03916, EC 2.3.2.2). Catalysed by gamma-glutamyltranspeptidase / glutathione hydrolase: ggt.
R-S-Cysteinylglycine <=> S-Substituted L-cysteine. R-S-Cysteinylglycine + H2O <=> S-Substituted L-cysteine + Glycine (R04951, EC 3.4.11.1, 3.4.11.2). Catalysed by leucyl aminopeptidase: DVK44_06835; aminopeptidase N: pepN.
Glutathione disulfide <=> Glutathione. Hydrogen peroxide + 2 Glutathione <=> Glutathione disulfide + 2 H2O (R00274, EC 1.11.1.9). Catalysed by glutathione peroxidase: DVK44_01915.
L-Fucose <=> L-Fucono-1,5-lactone. L-Fucose + NAD+ <=> L-Fucono-1,5-lactone + NADH + H+ (R08926, EC 1.1.1.122). Catalysed by D-threo-aldose 1-dehydrogenase: DVK44_31575, DVK44_34070.
L-Fucono-1,5-lactone <=> L-Fuconate. L-Fucono-1,5-lactone + H2O <=> L-Fuconate (R10689, EC 3.1.1.120). Catalysed by L-fucono-1,5-lactonase: DVK44_31580.
Nitroalkane <=> Nitrite. Ethylnitronate + Oxygen + Reduced FMN <=> Acetaldehyde + Nitrite + FMN + H2O (R00025, EC 1.13.12.16). Catalysed by nitronate monooxygenase: DVK44_08815, DVK44_09785.
Peptide <=> L-Proline. Peptide + H2O <=> L-Proline + Peptide (R00135, EC 3.4.11.5). Catalysed by proline iminopeptidase: pip (DVK44_19560).
4-Carboxy-4-hydroxy-2-oxoadipate <=> Oxaloacetate. 4-Carboxy-4-hydroxy-2-oxoadipate <=> Oxaloacetate + Pyruvate (R00350, EC 4.1.3.17). Catalysed by 4-hydroxy-4-methyl-2-oxoglutarate aldolase: DVK44_00420.
4-Hydroxy-2-oxoglutarate <=> Glyoxylate. 4-Hydroxy-2-oxoglutarate <=> Pyruvate + Glyoxylate (R00470, EC 4.1.3.42). Catalysed by 2-dehydro-3-deoxyphosphogluconate aldolase / (4S)-4-hydroxy-2-oxoglutarate aldolase: eda, DVK44_31630.
L-Asparagine <=> L-Aspartate. L-Asparagine + H2O <=> L-Aspartate + Ammonia (R00485, EC 3.5.1.1). Catalysed by L-asparaginase: DVK44_31435.
L-Asparagine <=> L-Aspartate. ATP + L-Aspartate + L-Glutamine + H2O <=> AMP + Diphosphate + L-Asparagine + L-Glutamate (R00578, EC 6.3.5.4). Catalysed by asparagine synthase (glutamine-hydrolysing): asnB (DVK44_02675), asnB (DVK44_09605), asnB (DVK44_09840), DVK44_22705, asnB (DVK44_34125).
ITP <=> IMP. ITP + H2O <=> IMP + Diphosphate (R00720, EC 3.6.1.66). Catalysed by XTP/dITP diphosphohydrolase: rdgB.
ITP <=> IDP. ATP + IDP <=> ADP + ITP (R00722, EC 2.7.4.6). Catalysed by nucleoside-diphosphate kinase: DVK44_09150.
Ethanol <=> Acetaldehyde. Ethanol + NADP+ <=> Acetaldehyde + NADPH + H+ (R00746, EC 1.1.1.2). Catalysed by alcohol dehydrogenase (NADP+): DVK44_16475, DVK44_33480.
Ethanol <=> Acetaldehyde. Ethanol + NAD+ <=> Acetaldehyde + NADH + H+ (R00754, EC 1.1.1.1). Catalysed by S-(hydroxymethyl)glutathione dehydrogenase / alcohol dehydrogenase: DVK44_31225; alcohol dehydrogenase, propanol-preferring: DVK44_31365.
D-Sorbitol <=> D-Fructose. D-Sorbitol + NAD+ <=> D-Fructose + NADH + H+ (R00875, EC 1.1.1.14). Catalysed by L-iditol 2-dehydrogenase: DVK44_02185, DVK44_32510.
Dolichyl phosphate D-mannose <=> GDP-mannose + Dolichyl phosphate. GDP-mannose + Dolichyl phosphate <=> GDP + Dolichyl phosphate D-mannose (R01009, EC 2.4.1.83). Catalysed by dolichol-phosphate mannosyltransferase: DVK44_03050, DVK44_22640.
D-Ribose <=> D-Ribose 5-phosphate. ATP + D-Ribose <=> ADP + D-Ribose 5-phosphate (R01051, EC 2.7.1.15). Catalysed by ribokinase: DVK44_01585, DVK44_06080, DVK44_34270.
5-Methylcytosine <=> Thymine. 5-Methylcytosine + H2O <=> Thymine + Ammonia (R01411, EC 3.5.4.1). Catalysed by cytosine/creatinine deaminase: DVK44_12210.
1,4-beta-D-Xylan <=> D-Xylose. D-Xylose + 1,4-beta-D-Xylan <=> 1,4-beta-D-Xylan + H2O (R01433, EC 3.2.1.37). Catalysed by xylan 1,4-beta-xylosidase: DVK44_08215, DVK44_35100.
D-Xylose <=> D-Xylulose (R01432, EC 5.3.1.5). Catalysed by xylose isomerase: DVK44_08190, xylA.
Cob(I)alamin <=> Cobamide coenzyme. ATP + Cob(I)alamin <=> Triphosphate + Cobamide coenzyme (R01492, EC 2.5.1.17). Catalysed by cob(I)alamin adenosyltransferase: DVK44_24580; cob(I)alamin adenosyltransferase: cobO.
Deoxycytidine <=> dCMP. dCMP + H2O <=> Deoxycytidine + Orthophosphate (R01664, EC 3.1.3.5). Catalysed by 5'-nucleotidase: DVK44_14365, DVK44_21955; 5'-nucleotidase: DVK44_10300.
Pyridoxal <=> Pyridoxine. Pyridoxine + NADP+ <=> Pyridoxal + NADPH + H+ (R01708, EC 1.1.1.65). Catalysed by pyridoxine 4-dehydrogenase: DVK44_11400.
